esiliculosus (AuReMe/aureme_docker), a genome-scale metabolic model of an organism or community that the file does not name: subsystems with one or two reactions (part 2 of 4)
The model file names no subsystems; reactions are grouped by the subsystem or pathway that their identifiers have in BiGG, VMH, KEGG or MetaCyc, so a group may be only a fragment of its pathway.

creatinine degradation I
- H2O + creatine -> urea + sarcosine in the cytosol. Creatine amidinohydrolase, encoded by Ec-06_008580.

icosapentaenoate biosynthesis I (lower eukaryotes)
- eicosatetraenoate + a reduced electron acceptor + oxygen -> an oxidized electron acceptor + (5Z,8Z,11Z,14Z,17Z)-icosapentaenoate + 2 H2O in the cytosol. eicosatetraenoate Δ5 desaturase, no gene assigned.

lactose degradation III
- H2O + α-lactose -> β-D-glucose + β-D-galactose in the cytosol. β-galactosidase, encoded by Ec-06_001410 or Ec-12_007000.

retinol biosynthesis
- an all-trans-retinyl ester + H2O -> all-trans-retinol + a long-chain fatty acid + H+ in the cytosol. all-trans retinyl-ester hydrolase, encoded by Ec-19_001900 or Ec-16_002070 or Ec-12_006850 or Ec-25_000250 or Ec-27_004830.
- H2O + a dietary all-trans-retinyl ester -> a long-chain fatty acid + all-trans-retinol + H+ in the cytosol. RXN-12579, encoded by Ec-11_004280 or Ec-23_002290 or Ec-24_003610 or Ec-15_000190 or Ec-15_000020 or Ec-27_003400 or Ec-23_002330 or Ec-15_000230 or Ec-06_004240 or Ec-02_001660 or Ec-16_003710 or Ec-06_005070 or Ec-16_000950 or Ec-21_004100 or Ec-23_002340 or Ec-06_003310 or Ec-15_000240 or Ec-15_000160 or Ec-11_001230.

pyruvate fermentation to hexanol (engineered)
- acetyl-CoA + butanoyl-CoA -> CoA + 3-oxohexanoyl-CoA in the cytosol. 3-oxohexanoyl-CoA thiolase, encoded by Ec-26_003940 or Ec-22_002850.
- H+ + NADH + 3-oxohexanoyl-CoA -> NAD+ + (S)-3-hydroxyhexanoyl-CoA in the cytosol. 3-hydroxyhexanoyl-CoA dehydrogenase, encoded by Ec-14_006530 or Ec-19_005290.

phytate degradation I
- 1D-myo-inositol 1-monophosphate + H2O -> myo-inositol + phosphate in the cytosol. Myo-inositol-1(or 4)-monophosphatase, encoded by Ec-15_001780 or Ec-12_001850 or Ec-21_001090 or Ec-26_000990 or Ec-21_004120 or Ec-14_006130 or Ec-04_000760 or Ec-02_005670 or Ec-10_005870.
- 1D-myo-inositol 2-monophosphate + H2O -> phosphate + myo-inositol in the cytosol. RXN-10949, encoded by Ec-02_005670.

dissimilatory sulfate reduction I (to hydrogen sufide))
- AMP + 2 H+ + an oxidized electron acceptor + sulfite <-> adenosine 5'-phosphosulfate + a reduced electron acceptor in the cytosol. ADENYLYLSULFATE-REDUCTASE-RXN, no gene assigned.
- H+ + sulfate + ATP <-> diphosphate + adenosine 5'-phosphosulfate in the cytosol. ATP:sulfate adenylyltransferase, encoded by Ec-12_000240 or Ec-02_000870.

L-serine biosynthesis II
- 3-phospho-D-glycerate + H2O -> D-glycerate + phosphate in the cytosol. D-Glycerate-3-phosphate phosphohydrolase, no gene assigned.

purine deoxyribonucleosides degradation I
- 2'-deoxyadenosine + H+ + H2O -> 2'-deoxyinosine + ammonium in the cytosol. Deoxyadenosine aminohydrolase, encoded by Ec-04_003130 or Ec-00_010560.

(S)-reticuline biosynthesis I
- L-tyrosine + 0.5 oxygen -> L-dopa in the cytosol. L-tyrosine monooxygenase, encoded by Ec-03_003140 or Ec-12_008160.
- H+ + L-tyrosine -> tyramine + CO2 in the cytosol. L-Tyrosine carboxy-lyase, encoded by Ec-14_004250.

canavanine biosynthesis
- ATP + L-aspartate + O-ureidohomoserine -> AMP + H+ + diphosphate + canavaninosuccinate in the cytosol. RXN-10, encoded by Ec-01_001870.
- canavaninosuccinate -> fumarate + L-canavanine in the cytosol. RXN-22, encoded by Ec-12_005890.

formaldehyde assimilation I (serine pathway)
- formaldehyde + a tetrahydrofolate -> H2O + a 5,10-methylene-tetrahydrofolate in the cytosol. formaldehyde thf binding, no gene assigned.

phytochelatins biosynthesis
- a poly γ-glutamylcysteine-glycine + glutathione -> glycine + a poly γ-glutamylcysteine-glycine in the cytosol. gamma-glutamylcysteine dipeptidyl transpeptidase, encoded by Ec-14_005100.

methylerythritol phosphate pathway II
- 2 a reduced ferredoxin + 2-C-methyl-D-erythritol-2,4-cyclodiphosphate + H+ -> 2 an oxidized ferredoxin + H2O + 1-hydroxy-2-methyl-2-(E)-butenyl 4-diphosphate in the cytosol. (E)-4-hydroxy-3-methylbut-2-en-1-yl-diphosphate:oxidized ferredoxin oxidoreductase, encoded by Ec-03_003610.

chitin degradation I (archaea)
- chitin + H2O -> a chitodextrin in the cytosol. (1->4)-2-acetamido-2-deoxy-beta-D-glucan glycanohydrolase, encoded by Ec-05_006850.

superpathway of L-arginine, putrescine, and 4-aminobutanoate degradation
- H2O + agmatine -> putrescine + urea in the cytosol. Agmatine amidinohydrolase, encoded by Ec-17_004310 or Ec-22_003700 or Ec-17_004300.
- putrescine + 2-oxoglutarate -> 4-aminobutanal + L-glutamate in the cytosol. putrescine:2-oxoglutarate aminotransferase, no gene assigned.

quercetin glycoside biosynthesis (Arabidopsis)
- UDP-α-D-glucose + quercetin -> quercetin-3-glucoside + UDP + H+ in the cytosol. RXN1F-462, encoded by Ec-14_000870 or Ec-04_004610.

superpathway of hexuronide and hexuronate degradation
- D-glucopyranuronate <-> aldehydo-D-glucuronate in the cytosol. RXN-14693, no gene assigned.

4-amino-2-methyl-5-diphosphomethylpyrimidine biosynthesis
- 4-amino-2-methyl-5-phosphomethylpyrimidine + ATP -> ADP + 4-amino-2-methyl-5-diphosphomethylpyrimidine in the cytosol. ATP:4-amino-2-methyl-5-phosphomethylpyrimidine phosphotransferase, encoded by Ec-06_006870.

L-asparagine biosynthesis II
- ammonium + ATP + L-aspartate -> L-asparagine + diphosphate + AMP + H+ in the cytosol. L-Aspartate:ammonia ligase (AMP-forming), encoded by Ec-28_000990 or Ec-15_004750 or Ec-15_003670.

phospholipid remodeling (phosphatidate, yeast)
- H2O + 1-18:1-2-18:1-phosphatidate -> 1-oleyl-2-lyso-phosphatidate + oleate + H+ in the cytosol. phospholipase A2, encoded by Ec-21_005150 or Ec-04_004650.

bacterial bioluminescence
- NADH + FMN + 2 H+ -> NAD+ + FMNH2 in the cytosol. FMNH2:NAD+ oxidoreductase, encoded by Ec-19_000340 or Ec-05_006330.

leucopelargonidin and leucocyanidin biosynthesis
- 2 H+ + (+)-taxifolin + NADPH -> NADP+ + leucocyanidin in the cytosol. leucocyanidin:NADP+ 4-oxidoreductase, encoded by Ec-12_001350 or Ec-23_001220 or Ec-12_005240.
- (+)-dihydrokaempferol + H+ + NADPH -> NADP+ + leucopelargonidin in the cytosol. cis-3,4-leucopelargonidin:NADP+ 4-oxidoreductase, encoded by Ec-12_001350 or Ec-23_001220 or Ec-12_005240.

Alanine, aspartate and glutamate metabolism
- H2O + CO2 + 2 ATP + ammonium -> phosphate + carbamoyl-phosphate + 2 ADP + 3 H+ in the cytosol. Carbon-dioxide:ammonia ligase, encoded by Ec-10_006110 or Ec-08_000730.

superpathway of pyrimidine deoxyribonucleotides de novo biosynthesis (E. coli)
- CDP + a reduced NrdH glutaredoxin-like protein -> an oxidized NrdH glutaredoxin-like protein + H2O + dCDP in the cytosol. RIBONUCLEOSIDE-DIP-REDUCTII-RXN, encoded by Ec-21_002920 or Ec-06_005120 or Ec-11_002170 or Ec-06_005570 or Ec-19_000440.
- UDP + a reduced NrdH glutaredoxin-like protein -> an oxidized NrdH glutaredoxin-like protein + H2O + dUDP in the cytosol. RXN0-722, encoded by Ec-21_002920 or Ec-06_005120 or Ec-11_002170 or Ec-06_005570 or Ec-19_000440.

oleate biosynthesis II (animals and fungi)
- 2 a ferrocytochrome b5 + 2 H+ + stearoyl-CoA + oxygen -> 2 H2O + oleoyl-CoA + 2 a ferricytochrome b5 in the cytosol. Acyl-CoA desaturase, encoded by Ec-09_000380 or Ec-12_003200 or Ec-00_010200 or Ec-09_004450 or Ec-12_007160 or Ec-18_000530 or Ec-26_001950 or Ec-10_001420 or Ec-20_005010.

pyrimidine deoxyribonucleotide phosphorylation
- dCMP + ATP -> dCDP + ADP in the cytosol. ATP:CMP phosphotransferase, encoded by Ec-06_003080 or Ec-07_003680 or Ec-14_004920 or Ec-16_005090.

pyruvate fermentation to acetate and lactate I
- CoA + NAD+ + pyruvate <-> CO2 + NADH + acetyl-CoA in the cytosol. pyruvate:NAD+ 2-oxidoreductase (CoA-acetylating), encoded by Ec-27_004160 or Ec-23_002710 or Ec-01_010530 or Ec-25_000020 or Ec-18_000080 or Ec-25_000140 or Ec-27_000530 or Ec-18_003420.

indole-3-acetate biosynthesis V (bacteria and fungi)
- indole-3-acetonitrile + 2 H2O -> indole-3-acetate + ammonium in the cytosol. 3-Indoleacetonitrile aminohydrolase, encoded by Ec-26_000350 or Ec-01_002370.

4-hydroxybenzoate biosynthesis III (plants)
- 4-coumaryl-CoA + H2O -> 3-(4-hydroxyphenyl)-3-hydroxy-propanoyl-CoA in the cytosol. RXN-11244, encoded by Ec-16_001250 or Ec-06_001380 or Ec-16_003560.
- 3-(4-hydroxyphenyl)-3-hydroxy-propanoyl-CoA + NAD+ -> NADH + H+ + 4-hydroxybenzoyl-acetyl-CoA in the cytosol. RXN-11245, encoded by Ec-14_006530 or Ec-19_005290.

ammonia assimilation cycle III
- H+ + L-glutamine + NADPH + 2-oxoglutarate -> NADP+ + 2 L-glutamate in the cytosol. L-Glutamate:NADP+ oxidoreductase (transaminating), encoded by Ec-26_004630.
- ammonium + ATP + L-glutamate -> H+ + phosphate + ADP + L-glutamine in the cytosol. L-Glutamate:ammonia ligase (ADP-forming), encoded by Ec-09_000640 or Ec-15_004110 or Ec-15_004120 or Ec-21_003610.

icosapentaenoate biosynthesis VI (fungi)
- arachidonate + a reduced electron acceptor + oxygen -> (5Z,8Z,11Z,14Z,17Z)-icosapentaenoate + an oxidized electron acceptor + 2 H2O in the cytosol. arachidonate Δ17 desaturase, no gene assigned.

NADH repair
- H2O + NADH -> (R)-NADHX in the cytosol. RXN-12754, no gene assigned.
- NADH + H2O -> (S)-NADHX in the cytosol. RXN-12753, no gene assigned.

L-arginine biosynthesis II (acetyl cycle)
- N-acetyl-L-ornithine + L-glutamate -> L-ornithine + N-acetyl-L-glutamate in the cytosol. N2-Acetyl-L-ornithine:L-glutamate N-acetyltransferase, encoded by Ec-07_005560 or Ec-06_003690.

sulfoquinovosyl diacylglycerol biosynthesis
- sulfite + UDP-α-D-glucose + H+ -> H2O + UDP-α-D-sulfoquinovopyranose in the cytosol. UDP-6-sulfo-6-deoxyglucose sulfohydrolase, encoded by Ec-15_003040.
- UDP-α-D-sulfoquinovopyranose + a 1,2-diacyl-sn-glycerol -> a sulfoquinovosyldiacylglycerol + H+ + UDP in the cytosol. RXN-1224, encoded by Ec-22_000030 or Ec-03_005030 or Ec-17_003500 or Ec-06_009840 or Ec-10_004300 or Ec-18_002280 or Ec-04_002960 or Ec-28_002440 or Ec-09_003380 or Ec-17_001510 or Ec-03_004420 or Ec-00_005450 or Ec-11_005220.

L-ascorbate degradation III
- 2 L-dehydro-ascorbate + oxygen -> 2 cyclic-2,3-O-oxalyl-L-threonate + 2 H+ in the cytosol. RXN-12869, no gene assigned.
- cyclic-2,3-O-oxalyl-L-threonate -> cyclic- 3,4-O-oxalyl-L-threonate in the cytosol. RXN-12872, no gene assigned.

L-cysteine biosynthesis I
- L-serine + acetyl-CoA -> CoA + O-acetyl-L-serine in the cytosol. serine O-acetyltransferase, encoded by Ec-24_003520 or Ec-22_002810 or Ec-00_004310 or Ec-01_001610.
- O-acetyl-L-serine + hydrogen sulfide <-> L-cysteine + H+ + acetate in the cytosol. O3-Acetyl-L-serine acetate-lyase (adding hydrogen sulfide), encoded by Ec-01_011260 or Ec-01_012080 or Ec-00_008830.

isopenicillin N biosynthesis
- N-[(5S)-5-amino-5-carboxypentanoyl]-L-cysteinyl-D-valine + oxygen -> 2 H2O + isopenicillin N in the cytosol. rxn03327, encoded by Ec-08_003510.

ABH and Lewis epitopes biosynthesis from type 2 precursor disaccharide
- GDP-L-fucose + β-D-galactosyl-(1→4)-N-acetyl-β-D-glucosaminyl-R -> H+ + GDP + Lewis x epitope in the cytosol. 4-galactosyl-N-acetylglucosaminide 3-alpha-L-fucosyltransferase, encoded by Ec-03_005030.

NAD/NADH phosphorylation and dephosphorylation
- NADPH + NAD+ <-> NADP+ + NADH in the cytosol. NADPH:NAD+ oxidoreductase (B-specific), encoded by Ec-01_007000 or Ec-21_003320.

trehalose biosynthesis I
- UDP-α-D-glucose + α-D-glucose 6-phosphate -> α,α-trehalose 6-phosphate + UDP + H+ in the cytosol. UDPglucose:D-glucose-6-phosphate 1-alpha-D-glucosyltransferase, encoded by Ec-11_002530 or Ec-19_005250 or Ec-11_002540 or Ec-05_002680 or Ec-22_003320 or Ec-06_003140 or Ec-24_004390.

L-tyrosine degradation III
- L-tyrosine + pyruvate <-> L-alanine + 4-hydroxyphenylpyruvate in the cytosol. L-tyrosine:pyruvate aminotransferase, no gene assigned.

9-cis, 11-trans-octadecadienoyl-CoA degradation (isomerase-dependent, yeast)
- oxygen + 5-cis, 7-trans-tetradecadienoyl-CoA -> 2-trans, 5-cis, 7-trans-tetradecatrienoyl-CoA + hydrogen peroxide in the cytosol. fatty acyl-CoA oxidase, encoded by Ec-26_004320 or Ec-22_002920.

acetone degradation I (to methylglyoxal)
- acetone + oxygen + a reduced flavoprotein -> an oxidized flavoprotein + acetol + H2O in the cytosol. RXN-8630, encoded by Ec-01_010880 or Ec-00_001320 or Ec-26_003280.

L-methionine degradation I (to L-homocysteine)
- S-adenosyl-L-methionine + a demethylated methyl acceptor -> a methylated methyl acceptor + H+ + S-adenosyl-L-homocysteine in the cytosol. RXN-7605, no gene assigned.
- S-adenosyl-L-homocysteine + H2O <-> adenosine + L-homocysteine in the cytosol. S-Adenosyl-L-homocysteine hydrolase, encoded by Ec-22_002610.

reductive acetyl coenzyme A pathway I (homoacetogenic bacteria)
- 2 H+ + a 5,10-methylene-tetrahydrofolate + 2 a reduced ferredoxin -> an N5-methyl-tetrahydrofolate + 2 an oxidized ferredoxin in the cytosol. 5,10-methylenetetrahydrofolate reductase, no gene assigned.
- ATP + a tetrahydrofolate + formate -> phosphate + ADP + an N10-formyl-tetrahydrofolate in the cytosol. Formate:tetrahydrofolate ligase (ADP-forming), encoded by Ec-01_009540 or Ec-25_001900 or Ec-15_001370.

anthocyanin biosynthesis (pelargonidin 3-O-glucoside)
- 2-oxoglutarate + oxygen + leucopelargonidin -> CO2 + H+ + 2 H2O + succinate + pelargonidin in the cytosol. leucocyanidin,2-oxoglutarate:oxygen oxidoreductase, encoded by Ec-19_002750 or Ec-19_002760 or Ec-08_003510.

galactolipid biosynthesis I
- a 1,2-diacyl-sn-glycerol + UDP-α-D-galactose -> a 1,2-diacyl-3-β-D-galactosyl-sn-glycerol + H+ + UDP in the cytosol. 1,2-diacylglycerol 3-beta-galactosyltransferase, encoded by Ec-20_002530 or Ec-26_002880 or Ec-26_002980.
- a 1,2-diacyl-3-β-D-galactosyl-sn-glycerol + UDP-α-D-galactose -> an α,β-digalactosyldiacylglycerol + UDP + H+ in the cytosol. DGD1, encoded by Ec-02_002430 or Ec-07_005410 or Ec-04_003640.

peptidoglycan biosynthesis II (staphylococci)
- UDP-N-acetyl-α-D-muramoyl-L-alanyl-γ-D-glutamyl-L-lysyl-D-alanyl-D-alanine + di-trans,octa-cis-undecaprenyl phosphate <-> UMP + undecaprenyl-diphospho-N-acetylmuramoyl-L-alanyl-γ-D-glutamyl-L-lysyl- D-alanyl-D-alanine in the cytosol. MraY transferase, encoded by Ec-07_007020.

L-alanine degradation II (to D-lactate)
- H2O + L-glutamate + NAD+ <-> NADH + 2-oxoglutarate + H+ + ammonium in the cytosol. L-Glutamate:NAD+ oxidoreductase (deaminating), encoded by Ec-06_001980 or Ec-06_008240 or Ec-12_008040.
- L-alanine + 2-oxoglutarate <-> L-glutamate + pyruvate in the cytosol. L-Alanine:2-oxoglutarate aminotransferase, encoded by Ec-01_011040.

isoflavonoid biosynthesis I
- isoliquiritigenin -> (2S)-liquiritigenin in the cytosol. flavanone lyase (decyclizing), encoded by Ec-00_005930 or Ec-05_001880.

L-tyrosine degradation I
- oxygen + homogentisate -> 4-maleyl-acetoacetate + H+ in the cytosol. Homogentisate:oxygen 1,2-oxidoreductase (decyclizing), encoded by Ec-17_003830.

leukotriene biosynthesis
- leukotriene A4 + H2O -> leukotriene B4 in the cytosol. (7E,9E,11Z,14Z)-(5S,6S)-5,6-Epoxyicosa-7,9,11,14-tetraenoate, encoded by Ec-27_001510 or Ec-05_005680.
- a standard α amino acid + leukotriene-C4 -> leukotriene-D4 + an (γ-L-glutamyl)-L-amino acid in the cytosol. leukotriene-C4 gamma-glutamyl transferase, encoded by Ec-21_006220.

pyrimidine deoxyribonucleotides de novo biosynthesis II
- a reduced flavodoxin + UTP -> H2O + an oxidized flavodoxin + dUTP in the cytosol. RXN0-724, encoded by Ec-04_006460.
- a reduced flavodoxin + CTP -> dCTP + H2O + an oxidized flavodoxin in the cytosol. CTP reductase, encoded by Ec-04_006460.

L-arginine degradation VII (arginase 3 pathway)
- H2O + L-arginine <-> urea + L-ornithine in the cytosol. L-Arginine amidinohydrolase, encoded by Ec-22_003700 or Ec-10_001100.
- L-ornithine -> ammonium + L-proline in the cytosol. L-Ornithine ammonia-lyase(cyclizing), encoded by Ec-18_004550.

thiamine salvage III
- thiamin + ATP -> H+ + AMP + thiamin diphosphate in the cytosol. ATP:thiamin pyrophosphotransferase, encoded by Ec-06_002580.

superpathway of (R,R)-butanediol biosynthesis
- (R,R)-2,3-butanediol + NAD+ <-> (R)-acetoin + H+ + NADH in the cytosol. (R,R)-Butane-2,3-diol:NAD+ oxidoreductase, encoded by Ec-16_002060.
- H+ + (S)-2-acetolactate + an oxidized electron acceptor -> diacetyl + CO2 + a reduced electron acceptor in the cytosol. RXN-6081, no gene assigned.

acyl carrier protein metabolism
- CoA + an apo-[acp] -> adenosine 3',5'-bisphosphate + a holo-[acyl-carrier protein] in the cytosol. CoA:apo-[acyl-carrier-protein] pantetheinephosphotransferase, encoded by Ec-06_004620 or Ec-01_000130.

methylgallate degradation
- oxaloacetate + H+ -> pyruvate + CO2 in the cytosol. Oxaloacetate carboxy-lyase, encoded by Ec-01_003680 or Ec-07_002070 or Ec-07_002060.

dTDP-L-rhamnose biosynthesis
- dTDP-α-D-glucose -> H2O + dTDP-4-dehydro-6-deoxy-α-D-glucopyranose in the cytosol. dTDPglucose 4,6-hydro-lyase, encoded by Ec-01_007350 or Ec-27_005770.

mannitol biosynthesis
- D-mannitol 1-phosphate + H2O -> phosphate + D-mannitol in the cytosol. D-Mannitol-1-phosphate phosphohydrolase, no gene assigned.

superpathway of hexitol degradation (bacteria)
- D-mannitol 1-phosphate + NAD+ <-> H+ + β-D-fructofuranose 6-phosphate + NADH in the cytosol. D-Mannitol-1-phosphate:NAD+ 5-oxidoreductase, encoded by Ec-04_003690 or Ec-18_001290 or Ec-23_000570.

lotaustralin degradation
- lotaustralin + H2O -> (2R)-2-hydroxy-2-methylbutanenitrile + β-D-glucose in the cytosol. RXN-9674, encoded by Ec-04_002190 or Ec-26_002410 or Ec-07_005240 or Ec-07_001850 or Ec-20_004800.

Steroid biosynthesis
- diphosphate + NAD(P)+ + squalene <-> NAD(P)H + H+ + presqualene diphosphate in the cytosol. squalene synthase, encoded by Ec-11_001030.
- 2 H+ + obtusifoliol + 3 NADPH + 3 oxygen -> formate + 4α-methyl-5α-ergosta-8,14,24(28)-trien-3β-ol + 4 H2O + 3 NADP+ in the cytosol. sterol,NADPH:oxygen oxidoreductase (14-methyl cleaving), encoded by Ec-10_006240.

lipoprotein posttranslational modification
- a cleaved lipoprotein signal peptide + H2O -> a peptide in the cytosol. RXN0-3201, encoded by Ec-20_002160.

L-asparagine degradation III (mammalian)
- L-aspartate + 2-oxoglutarate <-> oxaloacetate + L-glutamate in the cytosol. L-Aspartate:2-oxoglutarate aminotransferase, encoded by Ec-23_003500 or Ec-01_007480 or Ec-03_003270.

octane oxidation
- octanal + H2O + NAD+ -> octanoate + 2 H+ + NADH in the cytosol. 1-octanal dehydrogenase (NAD+), no gene assigned.
- ATP + CoA + octanoate -> octanoyl-CoA + AMP + diphosphate in the cytosol. octanoyl-CoA ligase, encoded by Ec-03_003710 or Ec-01_001560 or Ec-02_006430 or Ec-12_008720.

icosapentaenoate biosynthesis II (6-desaturase, mammals)
- CoA + ATP + α-linolenate -> diphosphate + α-linolenoyl-CoA + AMP in the cytosol. α-linolenate—CoA ligase, encoded by Ec-03_003710 or Ec-01_001560 or Ec-02_006430 or Ec-12_008720.

glycine betaine biosynthesis I (Gram-negative bacteria)
- an oxidized electron acceptor + choline <-> betaine aldehyde + a reduced electron acceptor in the cytosol. Choline dehydrogenase, encoded by Ec-00_005920.
- NAD+ + betaine aldehyde + H2O <-> NADH + 2 H+ + glycine betaine in the cytosol. p-cumic alcohol:NAD+ oxidoreductase, encoded by Ec-20_003790.

palmitoleate biosynthesis II (plants and bacteria)
- a reduced electron acceptor + oxygen + a palmitoyl-[acp] -> 2 H2O + a palmitoleoyl-[acp] + an oxidized electron acceptor in the cytosol. RXN-8389, no gene assigned.
- a palmitoleoyl-[acp] + H2O -> H+ + a holo-[acyl-carrier protein] + palmitoleate in the cytosol. RXN-9550, no gene assigned.

glycine biosynthesis III
- glyoxylate + L-alanine <-> pyruvate + glycine in the cytosol. L-Alanine:glyoxylate aminotransferase, encoded by Ec-21_003730 or Ec-14_006580.

fatty acid biosynthesis (plant mitochondria)
- 2 a malonyl-[acp] + 2 H+ -> an acetoacetyl-[acp] + 2 CO2 + a holo-[acyl-carrier protein] in the cytosol. RXN-12361, no gene assigned.

protein citrullination
- a [protein]-L-arginine + H2O -> ammonium + a [protein]-L-citrulline in the cytosol. peptidylarginine deiminase, encoded by Ec-02_001540.

superpathway of fucose and rhamnose degradation
- α-L-fucopyranose <-> β-L-fucopyranose in the cytosol. RXN0-5298, encoded by Ec-18_003960.
- NAD+ + H2O + (S)-lactaldehyde -> (S)-lactate + 2 H+ + NADH in the cytosol. (S)-lactaldehyde:NAD+ oxidoreductase, no gene assigned.

complex N-linked glycan biosynthesis (plants)
- UDP-α-D-xylose + N4-{N-acetyl-β-D-glucosaminyl-(1,2)-α-D-mannosyl-(1,3)-[N-acetyl-β-D-glucosaminyl-(1,2)-α-D-mannosyl-(1,6)]-β-D-mannosyl-(1,4)-N-acetyl-β-D-glucosaminyl-(1,4)-N-acetyl-β-D-glucosaminyl}-protein-L-asparagine <-> UDP + H+ + N4-{N-acetyl-β-D-glucosaminyl-(1,2)-α-D-mannosyl-(1,3)-[N-acetyl-β-D-glucosaminyl-(1,2)-α-D-mannosyl-(1,6)]-[β-D-xylosyl-(1,2)]-β-D-mannosyl-(1,4)-N-acetyl-β-D-glucosaminyl-(1,4)-N-acetyl-β-D-glucosaminyl}asparagine in the cytosol. beta1,2-xylosyltransferase, encoded by Ec-07_002290.

ceramide degradation
- a ceramide + H2O -> a sphingoid base + a fatty acid in the cytosol. RXN-11375, encoded by Ec-26_006010.

spermidine biosynthesis I
- putrescine + S-adenosyl 3-(methylthio)propylamine <-> H+ + spermidine + S-methyl-5'-thioadenosine in the cytosol. S-Adenosylmethioninamine:putrescine 3-aminopropyltransferase, encoded by Ec-17_001590 or Ec-04_002790.

lincomycin A biosynthesis
- D-fructose 6-phosphate <-> β-D-fructofuranose 6-phosphate in the cytosol. RXN-14812, no gene assigned.

L-alanine degradation IV
- L-alanine + NAD+ + H2O <-> H+ + pyruvate + NADH + ammonium in the cytosol. L-Alanine:NAD+ oxidoreductase (deaminating), encoded by Ec-21_003330.

Pentose phosphate pathway
- H2O + NADP+ + D-glyceraldehyde <-> D-glycerate + NADPH + 2 H+ in the cytosol. D-glyceraldehyde:NADP+ oxidoreductase, encoded by Ec-12_003750.

thiazole component of thiamine diphosphate biosynthesis I
- L-cysteine + a ThiI sulfur-carrier protein <-> L-alanine + an S-sulfanyl-[ThiI sulfur-carrier protein] in the cytosol. cysteine:[ThiI sulfur-carrier protein]-L-cysteine sulfurtransferase desulfurase, encoded by Ec-22_000950 or Ec-21_005640 or Ec-21_003740.

L-threonine degradation V
- L-threonine -> ammonium + 2-oxobutanoate in the cytosol. L-threonine ammonia-lyase, encoded by Ec-06_007490 or Ec-03_001910.

(aminomethyl)phosphonate degradation
- diphosphate + H2O -> 2 phosphate + H+ in the cytosol. Pyrophosphate phosphohydrolase, encoded by Ec-26_005670 or Ec-12_002140 or Ec-01_011640 or Ec-28_000170 or Ec-02_000870 or Ec-01_004120 or Ec-18_000740 or Ec-14_005330 or Ec-04_003260 or Ec-10_002590 or Ec-24_002020.

Ascorbate and aldarate metabolism
- NAD+ + 2 H2O + D-glucurono-6,3-lactone <-> 3 H+ + NADH + D-glucarate in the cytosol. D-Glucuronolactone:NAD+ oxidoreductase, encoded by Ec-11_002450.
- GDP-β-L-gulose <-> GDP-β-L-galactose in the cytosol. GDPmannose 3,5-epimerase, encoded by Ec-06_004510.

formaldehyde oxidation I
- NAD+ + D-gluconate 6-phosphate -> CO2 + D-ribulose 5-phosphate + NADH in the cytosol. phosphogluconate dehydrogenase (NAD+-dependent, decarboxylating), no gene assigned.

superpathway of L-cysteine biosynthesis (fungi)
- L-cystathionine + H2O -> pyruvate + L-homocysteine + ammonium in the cytosol. Beta-cystathionase, encoded by Ec-00_002820 or Ec-05_006760.
- H2O + L-cystathionine -> L-cysteine + ammonium + 2-oxobutanoate in the cytosol. CYSTAGLY-RXN, encoded by Ec-12_003100.

pentose phosphate pathway (non-oxidative branch)
- D-sedoheptulose 7-phosphate + D-glyceraldehyde 3-phosphate <-> D-erythrose 4-phosphate + β-D-fructofuranose 6-phosphate in the cytosol. Sedoheptulose-7-phosphate:D-glyceraldehyde-3-phosphate, encoded by Ec-06_003940 or Ec-01_002780.

fructose 2,6-bisphosphate biosynthesis
- β-D-fructofuranose 6-phosphate + ATP -> H+ + ADP + β-D-fructose 2,6-bisphosphate in the cytosol. ATP:D-fructose-6-phosphate 2-phosphotransferase, encoded by Ec-14_004360 or Ec-11_002480 or Ec-07_005220 or Ec-14_005870.

4-hydroxyphenylacetate degradation
- 2-keto-4-hydroxypimelate -> succinate semialdehyde + pyruvate in the cytosol. 4-hydroxy-2-oxo-heptandioate succinate semialdehyde-lyase, encoded by Ec-11_002460.

superpathway of allantoin degradation in yeast
- H2O + (S)-(+)-allantoin -> H+ + allantoate in the cytosol. (S)(+)-Allantoin amidohydrolase, no gene assigned.
- H2O + allantoate -> S-ureidoglycolate + urea in the cytosol. Allantoate amidinohydrolase, encoded by Ec-06_010130.

pyruvate fermentation to acetate VIII
- H2O + acetaldehyde + NADP+ -> NADPH + 2 H+ + acetate in the cytosol. Acetaldehyde:NADP+ oxidoreductase, no gene assigned.

ethylene biosynthesis III (microbes)
- hydroxyl radical + 2-oxo-4-methylthiobutanoate -> ethylene + methanethiol + 2 CO2 in the cytosol. RXN-12539, no gene assigned.

Citrate cycle (TCA cycle)
- D-threo-isocitrate + NADP+ -> oxalosuccinate + NADPH + H+ in the cytosol. isocitrate dehydrogenase (NADP+), encoded by Ec-11_003080.
- oxalosuccinate + H+ -> CO2 + 2-oxoglutarate in the cytosol. oxalosuccinate decarboxylase, encoded by Ec-11_003080.

Terpenoid backbone biosynthesis
- 3 NADP+ + phytyl diphosphate <-> 3 NADPH + geranylgeranyl diphosphate + 3 H+ in the cytosol. rxn01487, encoded by Ec-03_003520.

benzoyl-CoA degradation I (aerobic)
- H2O + trans-2,3-dehydroadipyl-coA -> 3-hydroxyadipyl-CoA in the cytosol. RXN-2425, encoded by Ec-17_000320 or Ec-14_006530.
- NAD+ + 3-hydroxyadipyl-CoA <-> H+ + NADH + 3-oxoadipyl-CoA in the cytosol. 3-hydroxyadipyl-CoA dehydrogenase, encoded by Ec-14_006530 or Ec-19_005290.

Aminobenzoate degradation
- 4-nitrophenyl phosphate + H2O -> 4-nitrophenol + H+ + phosphate in the cytosol. 4-Nitrophenyl phosphate phosphohydrolase, encoded by Ec-18_001570 or Ec-26_006130 or Ec-08_005840 or Ec-08_002600 or Ec-15_002020 or Ec-04_005490 or Ec-11_002020 or Ec-05_002630 or Ec-07_006400 or Ec-00_007000 or Ec-24_002770 or Ec-12_008080.
- amino-parathion + H2O -> H+ + diethylthiophosphate + 4-aminophenol in the cytosol. Aminoparathion hydrolase, encoded by Ec-27_006880.

glutathione biosynthesis
- ATP + L-glutamate + L-cysteine -> H+ + ADP + γ-L-glutamyl-L-cysteine + phosphate in the cytosol. L-Glutamate:L-cysteine gamma-ligase (ADP-forming), encoded by Ec-17_001900 or Ec-05_001730.
- ATP + glycine + γ-L-glutamyl-L-cysteine -> ADP + glutathione + H+ + phosphate in the cytosol. gamma-L-Glutamyl-L-cysteine:glycine ligase (ADP-forming), encoded by Ec-18_004530.

neurosporaxanthin biosynthesis
- all-trans-3,4-didehydrolycopene -> apo-4'-lycopenal in the cytosol. RXN-11999, encoded by Ec-06_002830 or Ec-06_002810 or Ec-20_002250 or Ec-18_002140 or Ec-21_004930.
- torulene + oxygen -> 4'-apo-β-carotenal + 3-methyl-2-butenal in the cytosol. torulene dioxygenase, encoded by Ec-21_004930 or Ec-06_002810 or Ec-20_002250 or Ec-18_002140 or Ec-06_002830.

pseudouridine degradation
- uracil + D-ribofuranose 5-phosphate <-> H2O + pseudouridine 5'-phosphate in the cytosol. Uracil hydro-lyase (adding D-ribose 5-phosphate), encoded by Ec-04_005090.
- ATP + pseudouridine -> ADP + H+ + pseudouridine 5'-phosphate in the cytosol. ATP:pseudouridine 5'-phosphotransferase, no gene assigned.

sitosterol degradation to androstenedione
- NAD+ + sitosterol -> 3-oxo-24-ethyl-cholest-5-ene + H+ + NADH in the cytosol. sitosterol dehydrogenase, encoded by Ec-15_000670 or Ec-06_002740 or Ec-21_001850.

O-antigen building blocks biosynthesis (E. coli)
- β-D-fructofuranose 6-phosphate + L-glutamine <-> L-glutamate + D-glucosamine 6-phosphate in the cytosol. D-fructose-6-phosphate amidotransferase, encoded by Ec-22_000810.
- H+ + UTP + N-acetyl-α-D-glucosamine 1-phosphate -> UDP-N-acetyl-α-D-glucosamine + diphosphate in the cytosol. UTP:N-acetyl-alpha-D-glucosamine-1-phosphate uridylyltransferase, no gene assigned.

D-glucuronate degradation I
- NADPH + H+ + aldehydo-D-glucuronate -> NADP+ + L-gulonate in the cytosol. L-Gulonate:NADP+ 6-oxidoreductase, no gene assigned.

D-arabitol degradation
- ATP + D-xylulose -> D-xylulose 5-phosphate + H+ + ADP in the cytosol. ATP:D-xylulose 5-phosphotransferase, encoded by Ec-01_002810.

L-tryptophan degradation V (side chain pathway)
- H2O + NAD(P)+ + indole acetaldehyde -> 2 H+ + NAD(P)H + indole-3-acetate in the cytosol. Indole-3-acetaldehyde:NAD+ oxidoreductase, encoded by Ec-11_002450.

glycerol-3-phosphate shuttle
- NAD+ + sn-glycerol 3-phosphate <-> dihydroxyacetone phosphate + H+ + NADH in the cytosol. sn-Glycerol-3-phosphate:NAD+ 2-oxidoreductase, encoded by Ec-19_004200 or Ec-19_001930 or Ec-27_006990.

folate transformations I
- an N5-methyl-tetrahydrofolate + dimethyl sulfide + H+ -> a tetrahydrofolate + trimethyl sulfonium in the cytosol. Trimethylsulfonium:tetrahydrofolate N-methyltransferase, no gene assigned.
- a 5,10-methylene-tetrahydrofolate + NAD+ -> a 5,10-methenyltetrahydrofolate + NADH in the cytosol. 5,10-methylenetetrahydrofolate:NAD+ oxidoreductase, no gene assigned.

beta-Alanine metabolism
- H2O + 3-aminopropanal + NAD+ <-> β-alanine + NADH + 2 H+ in the cytosol. beta-Aminopropion aldehyde:NAD+ oxidoreductase, encoded by Ec-11_002450.
- H+ + malonyl-CoA -> acetyl-CoA + CO2 in the cytosol. Malonyl-CoA carboxy-lyase, encoded by Ec-21_004180.

(3S)-linalool biosynthesis
- geranyl diphosphate + H2O -> (3S)-linalool + diphosphate in the cytosol. geranyl-diphosphate diphosphate-lyase [(3S)-linalool-forming], no gene assigned.

gellan degradation
- H2O + β-D-4-deoxy-Δ4,5-GlcAp-(1→4)-β-D-Glcp-(1→4)-α-L-Rhap-(1→3)-β-D-Glcp -> β-D-Glcp-(1→4)-α-L-Rhap-(1→3)-β-D-Glcp + 5-dehydro-4-deoxy-D-glucuronate in the cytosol. beta-D-4-deoxy-Delta4-GlcAp-(1->4)-beta-D-Glcp-(1->4)-alpha-L-Rhap-(1->3)-beta-D-Glcp beta-D-4-deoxy-Delta4-GlcAp hydrolase, encoded by Ec-02_002970 or Ec-02_002980.